A KEGG organism pathway
Organism: Candidatus Nitrosopumilus sp. SW (Prokaryotes > Archaea > Nitrososphaerota > Nitrosopumilus)
Projected from a reference pathway through KEGG orthologs, so not all of it need apply to this organism.

Reaction sequence 1
1. UMP <=> UDP. ATP + UMP <=> ADP + UDP (R00158, EC 2.7.4.22). Catalysed by uridylate kinase: pyrH (Nisw_05515).
2. UDP <=> UTP. ATP + UDP <=> ADP + UTP (R00156, EC 2.7.4.6). Catalysed by nucleoside-diphosphate kinase: Nisw_03805.
3. UTP => CTP. ATP + UTP + Ammonia <=> ADP + Orthophosphate + CTP (R00571, EC 6.3.4.2). Catalysed by CTP synthase: pyrG (Nisw_00100). Alternatively: ATP + UTP + L-Glutamine + H2O <=> ADP + Orthophosphate + CTP + L-Glutamate (R00573, EC 6.3.4.2). Catalysed by CTP synthase: pyrG.
4. CTP <=> CDP. ATP + CDP <=> ADP + CTP (R00570, EC 2.7.4.6). Catalysed by nucleoside-diphosphate kinase: Nisw_03805.

Reaction sequence 2
1. IMP => N6-(1,2-Dicarboxyethyl)-AMP. GTP + IMP + L-Aspartate <=> GDP + Orthophosphate + N6-(1,2-Dicarboxyethyl)-AMP (R01135, EC 6.3.4.4). Catalysed by adenylosuccinate synthase: Nisw_06870.
2. N6-(1,2-Dicarboxyethyl)-AMP => AMP. N6-(1,2-Dicarboxyethyl)-AMP <=> Fumarate + AMP (R01083, EC 4.3.2.2). Catalysed by adenylosuccinate lyase: purB (Nisw_06715).
3. AMP <=> ADP. ATP + AMP <=> 2 ADP (R00127, EC 2.7.4.3). Catalysed by adenylate kinase: Nisw_02805; adenylate kinase: Nisw_06240.
4. ADP <=> ATP. ATP + NDP <=> ADP + Nucleoside triphosphate (R00331, EC 2.7.4.6). Catalysed by nucleoside-diphosphate kinase: Nisw_03805.

Reaction sequence 3
1. ADP => dADP. dADP + Thioredoxin disulfide + H2O <=> Thioredoxin + ADP (R02017, EC 1.17.4.1). Catalysed by ribonucleoside-diphosphate reductase alpha chain: Nisw_05745.
2. dADP <=> dATP. ATP + dADP <=> ADP + dATP (R01137, EC 2.7.4.6). Catalysed by nucleoside-diphosphate kinase: Nisw_03805.
3. New starting compound: GDP => dGDP. dGDP + Thioredoxin disulfide + H2O <=> GDP + Thioredoxin (R02019, EC 1.17.4.1). Catalysed by ribonucleoside-diphosphate reductase alpha chain: Nisw_05745.
4. dGDP <=> dGTP. ATP + dGDP <=> ADP + dGTP (R01857, EC 2.7.4.6). Catalysed by nucleoside-diphosphate kinase: Nisw_03805.
5. New starting compound: CDP => dCDP. dCDP + Thioredoxin disulfide + H2O <=> Thioredoxin + CDP (R02024, EC 1.17.4.1). Catalysed by ribonucleoside-diphosphate reductase alpha chain: Nisw_05745.
6. dCDP <=> dCTP. ATP + dCDP <=> ADP + dCTP (R02326, EC 2.7.4.6). Catalysed by nucleoside-diphosphate kinase: Nisw_03805.
7. New starting compound: UDP <=> dUDP. dUDP + Thioredoxin disulfide + H2O <=> Thioredoxin + UDP (R02018, EC 1.17.4.1). Catalysed by ribonucleoside-diphosphate reductase alpha chain: Nisw_05745.
8. dUDP <=> dUTP. ATP + dUDP <=> ADP + dUTP (R02331, EC 2.7.4.6). Catalysed by nucleoside-diphosphate kinase: Nisw_03805.

Reaction sequence 4 (genes listed for only part of it)
1. IMP => Xanthosine 5'-phosphate. IMP + NAD+ + H2O <=> Xanthosine 5'-phosphate + NADH + H+ (R01130, EC 1.1.1.205). Catalysed by IMP dehydrogenase: guaB (Nisw_06055).
2. Xanthosine 5'-phosphate => GMP. ATP + Xanthosine 5'-phosphate + Ammonia <=> AMP + Diphosphate + GMP (R01230, EC 6.3.5.2). Catalysed by GMP synthase (glutamine-hydrolysing): Nisw_04610, guaA (Nisw_06035). Alternatively: ATP + Xanthosine 5'-phosphate + L-Glutamine + H2O <=> AMP + Diphosphate + GMP + L-Glutamate (R01231, EC 6.3.5.2). Catalysed by GMP synthase (glutamine-hydrolysing): Nisw_04610, guaA.
3. GMP <=> GDP. Reaction R00332. No gene is listed for this step.
4. GDP <=> GTP. ATP + GDP <=> ADP + GTP (R00330, EC 2.7.4.6). Catalysed by nucleoside-diphosphate kinase: Nisw_03805.

Further reactions
- dTMP => dTDP. ATP + dTMP <=> ADP + dTDP (R02094, EC 2.7.4.9). Catalysed by dTMP kinase: tmk (Nisw_05505).
- dTDP <=> dTTP. ATP + dTDP <=> ADP + dTTP (R02093, EC 2.7.4.6). Catalysed by nucleoside-diphosphate kinase: Nisw_03805.
- Adenine <=> AMP. AMP + Diphosphate <=> Adenine + 5-Phospho-alpha-D-ribose 1-diphosphate (R00190, EC 2.4.2.7). Catalysed by adenine phosphoribosyltransferase: Nisw_06965.
- Adenine => Hypoxanthine. Adenine + H2O <=> Hypoxanthine + Ammonia (R01244, EC 3.5.4.2). Catalysed by adenine deaminase: Nisw_06010.
- CMP <=> CDP. ATP + CMP <=> ADP + CDP (R00512, EC 2.7.4.25). Catalysed by CMP/dCMP kinase: Nisw_02795.
- dCMP => dUMP. dCMP + H2O <=> dUMP + Ammonia (R01663, EC 3.5.4.12). Catalysed by dCMP deaminase: Nisw_08820.
- dUMP => dUDP. ATP + dUMP <=> ADP + dUDP (R02098, EC 2.7.4.9). Catalysed by dTMP kinase: tmk.
- dCMP <=> dCDP. ATP + dCMP <=> ADP + dCDP (R01665, EC 2.7.4.25). Catalysed by CMP/dCMP kinase: Nisw_02795.
- ATP => dATP. ATP + Formate <=> dATP + CO2 + H2O (R11634, EC 1.1.98.6). Catalysed by ribonucleoside-triphosphate reductase (formate): Nisw_05740.
- GTP => dGTP. GTP + Formate <=> dGTP + CO2 + H2O (R11633, EC 1.1.98.6). Catalysed by ribonucleoside-triphosphate reductase (formate): Nisw_05740.
- UTP => dUTP. UTP + Formate <=> dUTP + CO2 + H2O (R11635, EC 1.1.98.6). Catalysed by ribonucleoside-triphosphate reductase (formate): Nisw_05740.
- CTP => dCTP. CTP + Formate <=> dCTP + CO2 + H2O (R11636, EC 1.1.98.6). Catalysed by ribonucleoside-triphosphate reductase (formate): Nisw_05740.
- XTP => Xanthosine 5'-phosphate. XTP + H2O <=> Xanthosine 5'-phosphate + Diphosphate (R02720, EC 3.6.1.66). Catalysed by XTP/dITP diphosphohydrolase: rdgB (Nisw_06265).
- dIDP <=> dITP. ATP + dIDP <=> ADP + dITP (R03530, EC 2.7.4.6). Catalysed by nucleoside-diphosphate kinase: Nisw_03805.
- dITP => 2'-Deoxyinosine 5'-phosphate. dITP + H2O <=> 2'-Deoxyinosine 5'-phosphate + Diphosphate (R03531, EC 3.6.1.66). Catalysed by XTP/dITP diphosphohydrolase: rdgB.
- IDP <=> ITP. ATP + IDP <=> ADP + ITP (R00722, EC 2.7.4.6). Catalysed by nucleoside-diphosphate kinase: Nisw_03805.
- dAMP <=> dADP. ATP + dAMP <=> ADP + dADP (R01547, EC 2.7.4.3). Catalysed by adenylate kinase: Nisw_02805; adenylate kinase: Nisw_06240.

This pathway is Nucleotide metabolism - Candidatus Nitrosopumilus sp. SW.
KEGG pathway niw01232
Class: Pathway map

Modules complete in this genome
- Adenine ribonucleotide biosynthesis, IMP => ADP,ATP (M00049)
- Pyrimidine ribonucleotide biosynthesis, UMP => UDP/UTP,CDP/CTP (M00052)
